De Novo Triacylglycerol Biosynthesis TG(i-24:0/18:0/14:0) (PW151216)

Organism: Mus musculus
Category: Metabolic
Propagated by homology from PW043560

Description
A triglyceride (TG, triacylglycerol, TAG, or triacylglyceride) is an ester derived from glycerol and three fatty acids. Triglycerides are the main constituents of body fat in humans and other animals, as well as vegetable fat. They are also present in the blood to enable the bidirectional transference of adipose fat and blood glucose from the liver, and are a major component of human skin oils. (Wikipedia) De novo biosynthesis of triglycerides is also known as the phosphatidic acid pathway, and it is mainly associated with the liver and adipose tissue. All membrane-localized enzymes are coloured dark green in the image. First, dihydroxyacetone phosphate (or glycerone phosphate) from glycolysis is used by the cytosolic enzyme glycerol-3-phosphate dehydrogenase [NAD(+)] to synthesize sn-glycerol 3-phosphate. Second, the mitochondrial outer membrane enzyme glycerol-3-phosphate acyltransferase esterifies an acyl-group to the sn-1 position of sn-glycerol 3-phosphate to form 1-acyl-sn-glycerol 3-phosphate (lysophosphatidic acid or LPA). The next three steps are localized to the endoplasmic reticulum membrane. The enzyme 1-acyl-sn-glycerol-3-phosphate acyltransferase converts LPA into phosphatidic acid (1,2-diacyl-sn-glycerol 3-phosphate) by esterifying an acyl-group to the sn-2 position of the glycerol backbone. Next, magnesium-dependent phosphatidate phosphatase catalyzes the conversion of phosphatidic acid into diacylglycerol. Last, the enzyme diacylglycerol O-acyltransferase synthesizes triacylglycerol from diacylglycerol and a fatty acyl-CoA.

Proteins
Glycerol-3-phosphate dehydrogenase [NAD(+)], cytoplasmic (Gpd1, P13707)

Metabolites
Coenzyme A; DG(i-24:0/18:0/0:0); Dihydroxyacetone phosphate; Glycerol 3-phosphate; Hydrogen Ion; Isotetracosanoyl-CoA; LysoPA(i-24:0/0:0); NAD; NADH; PA(i-24:0/18:0); Phosphate; Stearoyl-CoA; Tetradecanoyl-CoA ; TG(i-24:0/18:0/14:0); Water

Reactions among these elements
1. Dihydroxyacetone phosphate + NADH => Glycerol 3-phosphate + NAD; catalysed by Glycerol-3-phosphate dehydrogenase [NAD(+)], cytoplasmic (Gpd1)
2. Isotetracosanoyl-CoA + Glycerol 3-phosphate => Coenzyme A + LysoPA(i-24:0/0:0); catalysed by Glycerol-3-phosphate acyltransferase (Gpam)
3. LysoPA(i-24:0/0:0) + Stearoyl-CoA => Coenzyme A + PA(i-24:0/18:0); catalysed by 1-Acyl-sn-glycerol-3-phosphate acyltransferase (Agpat2)
4. PA(i-24:0/18:0) + Water => DG(i-24:0/18:0/0:0) + Phosphate; catalysed by Phosphatidate phosphatase (Lpin1)
5. DG(i-24:0/18:0/0:0) + Tetradecanoyl-CoA  => TG(i-24:0/18:0/14:0) + Coenzyme A; catalysed by Diacylglycerol O-acyltransferase